A KEGG organism pathway
Organism: Burkholderia cenocepacia DDS 22E-1 (Prokaryotes > Bacteria > Betaproteobacteria > Burkholderia)
The steps and any description are KEGG's general ones. This genome's genes are matched to them by orthology.

## Reaction sequence 1
Step 1: beta-D-Glucose 6-phosphate => D-Glucono-1,5-lactone 6-phosphate. beta-D-Glucose 6-phosphate + NADP+ <=> D-Glucono-1,5-lactone 6-phosphate + NADPH + H+ (R02736, EC 1.1.1.363, 1.1.1.49). Catalysed by glucose-6-phosphate 1-dehydrogenase: zwf (DM39_5258), zwf (DM39_792). Alternatively: beta-D-Glucose 6-phosphate + NAD+ <=> D-Glucono-1,5-lactone 6-phosphate + NADH + H+ (R10907, EC 1.1.1.363). Catalysed by glucose-6-phosphate 1-dehydrogenase: zwf.
Step 2: D-Glucono-1,5-lactone 6-phosphate => 6-Phospho-D-gluconate. D-Glucono-1,5-lactone 6-phosphate + H2O <=> 6-Phospho-D-gluconate (R02035, EC 3.1.1.31). Catalysed by 6-phosphogluconolactonase: pgl (DM39_791); 6-phosphogluconolactonase: DM39_2271, DM39_2433, DM39_6304.
Step 3: 6-Phospho-D-gluconate => D-Ribulose 5-phosphate. 6-Phospho-D-gluconate + NADP+ <=> D-Ribulose 5-phosphate + CO2 + NADPH + H+ (R01528, EC 1.1.1.44). Catalysed by 6-phosphogluconate dehydrogenase: gnd (DM39_4015). Alternatively: 6-Phospho-D-gluconate + NAD+ <=> D-Ribulose 5-phosphate + CO2 + NADH + H+ (R10221, EC 1.1.1.343). Catalysed by 6-phosphogluconate dehydrogenase: gnd.
Step 4: D-Ribulose 5-phosphate <=> D-Xylulose 5-phosphate (R01529, EC 5.1.3.1). Catalysed by ribulose-phosphate 3-epimerase: rpe (DM39_344).
Step 5: From the product of step 3: D-Ribulose 5-phosphate <=> D-Ribose 5-phosphate. D-Ribose 5-phosphate <=> D-Ribulose 5-phosphate (R01056, EC 5.3.1.6). Catalysed by ribose 5-phosphate isomerase A: rpiA (DM39_1452).
Step 6: D-Ribose 5-phosphate + D-Xylulose 5-phosphate <=> Sedoheptulose 7-phosphate + D-Glyceraldehyde 3-phosphate. Sedoheptulose 7-phosphate + D-Glyceraldehyde 3-phosphate <=> D-Ribose 5-phosphate + D-Xylulose 5-phosphate (R01641, EC 2.2.1.1). Catalysed by transketolase: tkt (DM39_449), DM39_6758, DM39_6759.
Step 7: Sedoheptulose 7-phosphate + D-Glyceraldehyde 3-phosphate <=> D-Erythrose 4-phosphate + D-Fructose 6-phosphate (R08575, EC 2.2.1.2). Catalysed by transaldolase: tal (DM39_2446).
Step 8: D-Erythrose 4-phosphate + D-Xylulose 5-phosphate <=> D-Fructose 6-phosphate + D-Glyceraldehyde 3-phosphate. D-Fructose 6-phosphate + D-Glyceraldehyde 3-phosphate <=> D-Erythrose 4-phosphate + D-Xylulose 5-phosphate (R01067, EC 2.2.1.1). Catalysed by transketolase: tkt, DM39_6758, DM39_6759.
Step 9: D-Fructose 6-phosphate <=> alpha-D-Glucose 6-phosphate. alpha-D-Glucose 6-phosphate <=> D-Fructose 6-phosphate (R13199, EC 5.3.1.9). Catalysed by glucose-6-phosphate isomerase: DM39_1883.
Step 10: alpha-D-Glucose 6-phosphate <=> beta-D-Glucose 6-phosphate (R02739, EC 5.3.1.9). Catalysed by glucose-6-phosphate isomerase: DM39_1883.

## Reaction sequence 2
Step 1: Acetyl-CoA + Oxaloacetate <=> Citrate. Citrate + CoA <=> Acetyl-CoA + H2O + Oxaloacetate (R00351, EC 2.3.3.1, 2.3.3.5). Catalysed by citrate synthase: DM39_2620, gltA (DM39_3984); 2-methylcitrate synthase: DM39_5179.
Step 2: Citrate => Isocitrate. Citrate <=> cis-Aconitate + H2O (R01325, EC 4.2.1.3). Catalysed by aconitate hydratase: acnA (DM39_3995); aconitate hydratase 2 / 2-methylisocitrate dehydratase: acnB (DM39_3395). Then: Isocitrate <=> cis-Aconitate + H2O (R01900, EC 4.2.1.3). Catalysed by aconitate hydratase: acnA; aconitate hydratase 2 / 2-methylisocitrate dehydratase: acnB. Alternatively: Citrate <=> Isocitrate (R01324, EC 4.2.1.3). Catalysed by aconitate hydratase: acnA; aconitate hydratase 2 / 2-methylisocitrate dehydratase: acnB.
Step 3: Isocitrate => 2-Oxoglutarate. Isocitrate + NADP+ <=> Oxalosuccinate + NADPH + H+ (R01899, EC 1.1.1.42). Catalysed by isocitrate dehydrogenase: DM39_2610, icd (DM39_2611). Then: Oxalosuccinate <=> 2-Oxoglutarate + CO2 (R00268, EC 1.1.1.42). Catalysed by isocitrate dehydrogenase: DM39_2610, icd. Alternatively: Isocitrate + NADP+ <=> 2-Oxoglutarate + CO2 + NADPH + H+ (R00267, EC 1.1.1.42). Catalysed by isocitrate dehydrogenase: DM39_2610, icd.
Step 4: 2-Oxoglutarate + Enzyme N6-(lipoyl)lysine => [Dihydrolipoyllysine-residue succinyltransferase] S-succinyldihydrolipoyllysine. 2-Oxoglutarate + Thiamin diphosphate <=> 3-Carboxy-1-hydroxypropyl-ThPP + CO2 (R00621, EC 1.2.4.2). Catalysed by 2-oxoglutarate dehydrogenase E1 component: sucA (DM39_1399). Then: 3-Carboxy-1-hydroxypropyl-ThPP + Enzyme N6-(lipoyl)lysine <=> [Dihydrolipoyllysine-residue succinyltransferase] S-succinyldihydrolipoyllysine + Thiamin diphosphate (R03316, EC 1.2.4.2). Catalysed by 2-oxoglutarate dehydrogenase E1 component: sucA. Alternatively: 2-Oxoglutarate + Enzyme N6-(lipoyl)lysine <=> [Dihydrolipoyllysine-residue succinyltransferase] S-succinyldihydrolipoyllysine + CO2 (R01700, EC 1.2.4.2). Catalysed by 2-oxoglutarate dehydrogenase E1 component: sucA.
Step 5: [Dihydrolipoyllysine-residue succinyltransferase] S-succinyldihydrolipoyllysine => Succinyl-CoA + Enzyme N6-(dihydrolipoyl)lysine. Succinyl-CoA + Enzyme N6-(dihydrolipoyl)lysine <=> CoA + [Dihydrolipoyllysine-residue succinyltransferase] S-succinyldihydrolipoyllysine (R02570, EC 2.3.1.61). Catalysed by 2-oxoglutarate dehydrogenase E2 component (dihydrolipoamide succinyltransferase): sucB (DM39_1400).
Step 6: Enzyme N6-(dihydrolipoyl)lysine => Enzyme N6-(lipoyl)lysine. Enzyme N6-(dihydrolipoyl)lysine + NAD+ <=> Enzyme N6-(lipoyl)lysine + NADH + H+ (R07618, EC 1.8.1.4). Catalysed by dihydrolipoyl dehydrogenase: lpdA (DM39_1401), lpdA (DM39_2208), lpdA (DM39_6350).
Step 7: Succinyl-CoA <=> Succinate. ATP + Succinate + CoA <=> ADP + Orthophosphate + Succinyl-CoA (R00405, EC 6.2.1.5). Catalysed by succinyl-CoA synthetase alpha subunit: sucD (DM39_2735); succinyl-CoA synthetase beta subunit: sucC (DM39_2736). Alternatively: Succinyl-CoA + Acetate <=> Acetyl-CoA + Succinate (R10343, EC 2.8.3.18). Catalysed by succinyl-CoA:acetate CoA-transferase: DM39_3748.
Step 8: Succinate <=> Fumarate. Quinone + Succinate <=> Hydroquinone + Fumarate (R02164, EC 1.3.5.1). Catalysed by succinate dehydrogenase flavoprotein subunit: sdhA (DM39_3987); succinate dehydrogenase iron-sulfur subunit: DM39_3986, DM39_7069; succinate dehydrogenase cytochrome b subunit: sdhC (DM39_3989); succinate dehydrogenase membrane anchor subunit: sdhD (DM39_3988).
Step 9: Fumarate <=> (S)-Malate. (S)-Malate <=> Fumarate + H2O (R01082, EC 4.2.1.2). Catalysed by fumarate hydratase, class I: DM39_2288; fumarate hydratase, class II: fumC (DM39_927).
Step 10: (S)-Malate => Oxaloacetate. (S)-Malate + NAD+ <=> Oxaloacetate + NADH + H+ (R00342, EC 1.1.1.37). Catalysed by malate dehydrogenase: mdh (DM39_3991). Alternatively: (S)-Malate + Quinone <=> Oxaloacetate + Hydroquinone (R00361, EC 1.1.5.4). Catalysed by malate dehydrogenase (quinone): mqo (DM39_4823).

## Reaction sequence 3
Step 1: Oxaloacetate + Propanoyl-CoA <=> 2-Methylcitrate. 2-Methylcitrate + CoA <=> Propanoyl-CoA + Oxaloacetate + H2O (R00931, EC 2.3.3.5). Catalysed by 2-methylcitrate synthase: DM39_5179.
Step 2: 2-Methylcitrate => 2-Methyl-trans-aconitate. 2-Methylcitrate <=> 2-Methyl-trans-aconitate + H2O (R11263, EC 4.2.1.117). Catalysed by 2-methylcitrate dehydratase (2-methyl-trans-aconitate forming): acnD (DM39_5180).
Step 3: 2-Methyl-trans-aconitate <=> (Z)-But-2-ene-1,2,3-tricarboxylate (R11264, EC 5.3.3.-). Catalysed by 2-methylaconitate isomerase: prpF (DM39_5181).
Alternative to steps 2-3: 2-Methylcitrate => (Z)-But-2-ene-1,2,3-tricarboxylate. 2-Methylcitrate <=> (Z)-But-2-ene-1,2,3-tricarboxylate + H2O (R04424, EC 4.2.1.79). Catalysed by 2-methylcitrate dehydratase: prpD (DM39_3994).
Step 4: (Z)-But-2-ene-1,2,3-tricarboxylate <=> (2S,3R)-3-Hydroxybutane-1,2,3-tricarboxylate. (2S,3R)-3-Hydroxybutane-1,2,3-tricarboxylate <=> (Z)-But-2-ene-1,2,3-tricarboxylate + H2O (R04425, EC 4.2.1.99). Catalysed by aconitate hydratase 2 / 2-methylisocitrate dehydratase: acnB; aconitate hydratase A / 2-methylisocitrate dehydratase: acnA.
Step 5: (2S,3R)-3-Hydroxybutane-1,2,3-tricarboxylate <=> Succinate. (2S,3R)-3-Hydroxybutane-1,2,3-tricarboxylate <=> Pyruvate + Succinate (R00409, EC 4.1.3.30). Catalysed by isocitrate/methylisocitrate lyase: aceA (DM39_2110), DM39_783; methylisocitrate lyase: prpB (DM39_5178).
Step 6: Succinate <=> Fumarate. Reaction R02164 (sdhA, DM39_3986, DM39_7069, sdhC, sdhD), as in step 8 of reaction sequence 2.
Step 7: Fumarate <=> (S)-Malate. Reaction R01082 (DM39_2288, fumC), as in step 9 of reaction sequence 2.
Step 8: (S)-Malate => Oxaloacetate. Reaction R00342 (mdh), as in step 10 of reaction sequence 2. Alternatively: Reaction R00361 (mqo), as in step 10 of reaction sequence 2.

## Reaction sequence 4
Step 1: Glycerone phosphate <=> D-Glyceraldehyde 3-phosphate. D-Glyceraldehyde 3-phosphate <=> Glycerone phosphate (R01015, EC 5.3.1.1). Catalysed by triosephosphate isomerase (TIM): tpiA (DM39_2352).
Step 2: D-Glyceraldehyde 3-phosphate <=> 3-Phospho-D-glyceroyl phosphate. D-Glyceraldehyde 3-phosphate + Orthophosphate + NAD+ <=> 3-Phospho-D-glyceroyl phosphate + NADH + H+ (R01061, EC 1.2.1.12). Catalysed by glyceraldehyde 3-phosphate dehydrogenase (phosphorylating): gap (DM39_450).
Step 3: 3-Phospho-D-glyceroyl phosphate <=> 3-Phospho-D-glycerate. ATP + 3-Phospho-D-glycerate <=> ADP + 3-Phospho-D-glyceroyl phosphate (R01512, EC 2.7.2.3). Catalysed by phosphoglycerate kinase: DM39_2712.
Step 4: 3-Phospho-D-glycerate <=> 2-Phospho-D-glycerate. 2-Phospho-D-glycerate <=> 3-Phospho-D-glycerate (R01518, EC 5.4.2.11). Catalysed by 2,3-bisphosphoglycerate-dependent phosphoglycerate mutase: gpmA (DM39_2948); 2,3-bisphosphoglycerate-dependent phosphoglycerate mutase: DM39_494.
Step 5: 2-Phospho-D-glycerate <=> Phosphoenolpyruvate. 2-Phospho-D-glycerate <=> Phosphoenolpyruvate + H2O (R00658, EC 4.2.1.11). Catalysed by enolase 1/2/3: eno (DM39_2180), eno (DM39_3921).
Step 6: Phosphoenolpyruvate => Pyruvate. ATP + Pyruvate <=> ADP + Phosphoenolpyruvate (R00200, EC 2.7.1.40). Catalysed by pyruvate kinase: pyk (DM39_2711), pyk (DM39_5585).

## Reaction sequence 5
Step 1: Acetyl-CoA + Oxaloacetate <=> Citrate. Reaction R00351 (DM39_2620, gltA, DM39_5179), as in step 1 of reaction sequence 2.
Step 2: Citrate => cis-Aconitate. Reaction R01325 (acnA, acnB), as in step 2 of reaction sequence 2.
Step 3: cis-Aconitate => Isocitrate. Reaction R01900 (acnA, acnB), as in step 2 of reaction sequence 2.
Step 4: Isocitrate => Glyoxylate. Isocitrate <=> Succinate + Glyoxylate (R00479, EC 4.1.3.1). Catalysed by isocitrate/methylisocitrate lyase: aceA, DM39_783.
Step 5: Acetyl-CoA + Glyoxylate <=> (S)-Malate. (S)-Malate + CoA <=> Acetyl-CoA + H2O + Glyoxylate (R00472, EC 2.3.3.9). Catalysed by malate synthase: aceB (DM39_2114), glcB (DM39_5033).
Step 6: (S)-Malate <=> Oxaloacetate. Reaction R00342 (mdh), as in step 10 of reaction sequence 2.

## Reaction sequence 6
Step 1: beta-D-Glucose 6-phosphate => D-Glucono-1,5-lactone 6-phosphate. Reaction R02736 (zwf), as in step 1 of reaction sequence 1.
Step 2: D-Glucono-1,5-lactone 6-phosphate => 6-Phospho-D-gluconate. Reaction R02035 (pgl, DM39_2271, DM39_2433, DM39_6304), as in step 2 of reaction sequence 1.
Step 3: 6-Phospho-D-gluconate => 2-Dehydro-3-deoxy-6-phospho-D-gluconate. 6-Phospho-D-gluconate <=> 2-Dehydro-3-deoxy-6-phospho-D-gluconate + H2O (R02036, EC 4.2.1.12). Catalysed by phosphogluconate dehydratase: edd (DM39_468).
Step 4: 2-Dehydro-3-deoxy-6-phospho-D-gluconate <=> D-Glyceraldehyde 3-phosphate + Pyruvate (R05605, EC 4.1.2.14). Catalysed by 2-dehydro-3-deoxyphosphogluconate aldolase / (4S)-4-hydroxy-2-oxoglutarate aldolase: eda (DM39_469).

## Reaction sequence 7
Step 1: Glycine + Lipoylprotein <=> [Protein]-S8-aminomethyldihydrolipoyllysine + CO2 (R03425, EC 1.4.4.2). Catalysed by glycine cleavage system P protein (glycine dehydrogenase): gcvP (DM39_31), gcvP (DM39_6811).
Step 2: [Protein]-S8-aminomethyldihydrolipoyllysine + Tetrahydrofolate <=> Dihydrolipoylprotein + 5,10-Methylenetetrahydrofolate + Ammonia (R04125, EC 2.1.2.10). Catalysed by glycine cleavage system T protein (aminomethyltransferase): gcvT (DM39_33), gcvT (DM39_6809).
Step 3: Dihydrolipoylprotein => Lipoylprotein. Dihydrolipoylprotein + NAD+ <=> Lipoylprotein + NADH + H+ (R03815, EC 1.8.1.4). Catalysed by dihydrolipoyl dehydrogenase: lpdA.
Step 4: From the substrate of step 2: Glycine + Tetrahydrofolate => Ammonia + 5,10-Methylenetetrahydrofolate. Glycine + Tetrahydrofolate + NAD+ <=> 5,10-Methylenetetrahydrofolate + Ammonia + CO2 + NADH + H+ (R01221, EC 1.4.1.27). Catalysed by glycine cleavage system P protein (glycine dehydrogenase): gcvP; dihydrolipoyl dehydrogenase: lpdA; glycine cleavage system T protein (aminomethyltransferase): gcvT; glycine cleavage system H protein: gcvH (DM39_32), gcvH (DM39_6812).

## Reaction sequence 8
Step 1: 3-Phospho-D-glycerate => 3-Phosphonooxypyruvate. 3-Phospho-D-glycerate + NAD+ <=> 3-Phosphonooxypyruvate + NADH + H+ (R01513, EC 1.1.1.95). Catalysed by D-3-phosphoglycerate dehydrogenase / 2-oxoglutarate reductase: DM39_3232, DM39_4198, DM39_5865.
Step 2: 3-Phosphonooxypyruvate => O-Phospho-L-serine. O-Phospho-L-serine + 2-Oxoglutarate <=> 3-Phosphonooxypyruvate + L-Glutamate (R04173, EC 2.6.1.52). Catalysed by phosphoserine aminotransferase: serC (DM39_878).
Step 3: O-Phospho-L-serine => L-Serine. O-Phospho-L-serine + H2O <=> L-Serine + Orthophosphate (R00582, EC 3.1.3.3). Catalysed by phosphoserine phosphatase: serB (DM39_1740).

## Reaction sequence 9 (genes listed for only part of it)
Step 1: CO2 + D-Ribulose 1,5-bisphosphate => 3-Phospho-D-glycerate. Reaction R00024. No gene is listed for this step.
Step 2: 3-Phospho-D-glycerate <=> 3-Phospho-D-glyceroyl phosphate. Reaction R01512 (DM39_2712), as in step 3 of reaction sequence 4.
Step 3: 3-Phospho-D-glyceroyl phosphate <=> D-Glyceraldehyde 3-phosphate. Reaction R01061 (gap), as in step 2 of reaction sequence 4.
Step 4: D-Glyceraldehyde 3-phosphate <=> Glycerone phosphate. Reaction R01015 (tpiA), as in step 1 of reaction sequence 4.
Step 5: D-Glyceraldehyde 3-phosphate + Glycerone phosphate <=> D-Fructose 1,6-bisphosphate. D-Fructose 1,6-bisphosphate <=> Glycerone phosphate + D-Glyceraldehyde 3-phosphate (R01068, EC 4.1.2.13). Catalysed by fructose-bisphosphate aldolase, class II: fba (DM39_2710).
Step 6: D-Fructose 1,6-bisphosphate => D-Fructose 6-phosphate. D-Fructose 1,6-bisphosphate + H2O <=> D-Fructose 6-phosphate + Orthophosphate (R00762, EC 3.1.3.11). Catalysed by fructose-1,6-bisphosphatase I: DM39_849.
Step 7: D-Fructose 6-phosphate + D-Glyceraldehyde 3-phosphate <=> D-Erythrose 4-phosphate + D-Xylulose 5-phosphate. Reaction R01067 (tkt, DM39_6758, DM39_6759), as in step 8 of reaction sequence 1.
Step 8: D-Erythrose 4-phosphate + Glycerone phosphate => Sedoheptulose 1,7-bisphosphate. Sedoheptulose 1,7-bisphosphate <=> Glycerone phosphate + D-Erythrose 4-phosphate (R01829, EC 4.1.2.13). Catalysed by fructose-bisphosphate aldolase, class II: fba.
Step 9: From the product of step 7: D-Erythrose 4-phosphate + D-Fructose 6-phosphate <=> Sedoheptulose 7-phosphate + D-Glyceraldehyde 3-phosphate. Reaction R08575 (tal), as in step 7 of reaction sequence 1.
Step 10: From the product of step 8: Sedoheptulose 1,7-bisphosphate => Sedoheptulose 7-phosphate. Reaction R01845. No gene is listed for this step.
Step 11: Sedoheptulose 7-phosphate + D-Glyceraldehyde 3-phosphate <=> D-Ribose 5-phosphate + D-Xylulose 5-phosphate. Reaction R01641 (tkt, DM39_6758, DM39_6759), as in step 6 of reaction sequence 1.
Step 12: D-Ribose 5-phosphate <=> D-Ribulose 5-phosphate. Reaction R01056 (rpiA), as in step 5 of reaction sequence 1.
Step 13: From the product of step 11: D-Xylulose 5-phosphate <=> D-Ribulose 5-phosphate. Reaction R01529 (rpe), as in step 4 of reaction sequence 1.
Step 14: D-Ribulose 5-phosphate => D-Ribulose 1,5-bisphosphate. Reaction R01523. No gene is listed for this step.

## Reaction sequence 10 (genes listed for only part of it)
Step 1: Acetyl-CoA <=> Pyruvate. Reaction R01196 or R10866. No gene is listed for this step.
Step 2: Pyruvate => Phosphoenolpyruvate. ATP + Pyruvate + H2O <=> AMP + Phosphoenolpyruvate + Orthophosphate (R00199, EC 2.7.9.2). Catalysed by pyruvate, water dikinase: ppsA (DM39_2065).
Step 3: Phosphoenolpyruvate => Oxaloacetate. Orthophosphate + Oxaloacetate <=> H2O + Phosphoenolpyruvate + CO2 (R00345, EC 4.1.1.31). Catalysed by phosphoenolpyruvate carboxylase: DM39_2511.
Alternative to steps 2-3: Pyruvate => Oxaloacetate. ATP + Pyruvate + HCO3- <=> ADP + Orthophosphate + Oxaloacetate (R00344, EC 6.4.1.1). Catalysed by pyruvate carboxylase: pyc (DM39_6434).
Step 4: Oxaloacetate <=> (S)-Malate. Reaction R00342 (mdh), as in step 10 of reaction sequence 2.
Step 5: (S)-Malate <=> Fumarate. Reaction R01082 (DM39_2288, fumC), as in step 9 of reaction sequence 2.
Step 6: Fumarate <=> Succinate. Reaction R02164 (sdhA, DM39_3986, DM39_7069, sdhC, sdhD), as in step 8 of reaction sequence 2.
Step 7: Succinate <=> Succinyl-CoA. Reaction R00405 (sucD, sucC), as in step 7 of reaction sequence 2.
Step 8: Succinyl-CoA <=> 2-Oxoglutarate. Reaction R01197. No gene is listed for this step.
Step 9: 2-Oxoglutarate <=> Isocitrate. Reaction R00267 (DM39_2610, icd), as in step 3 of reaction sequence 2.
Step 10: Isocitrate => cis-Aconitate. Reaction R01900 (acnA, acnB), as in step 2 of reaction sequence 2.
Step 11: cis-Aconitate => Citrate. Reaction R01325 (acnA, acnB), as in step 2 of reaction sequence 2.
Step 12: Citrate => (3S)-Citryl-CoA. Reaction R01322. No gene is listed for this step.
Step 13: (3S)-Citryl-CoA => Oxaloacetate + Acetyl-CoA. Reaction R00354. No gene is listed for this step.

## Reaction sequence 11 (genes listed for only part of it)
Step 1: Glycine => L-Serine. 5,10-Methylenetetrahydrofolate + Glycine + H2O <=> Tetrahydrofolate + L-Serine (R00945, EC 2.1.2.1). Catalysed by glycine hydroxymethyltransferase: DM39_4973, glyA2 (DM39_5538), DM39_614, glyA2 (DM39_6810).
Step 2: L-Serine => Hydroxypyruvate. Reaction R00588. No gene is listed for this step.
Step 3: Hydroxypyruvate => D-Glycerate. Reaction R01388. No gene is listed for this step.
Step 4: D-Glycerate => 2-Phospho-D-glycerate. D-Glycerate + ATP <=> 2-Phospho-D-glycerate + ADP (R08572, EC 2.7.1.165). Catalysed by glycerate 2-kinase: DM39_5586.
Step 5: 2-Phospho-D-glycerate <=> Phosphoenolpyruvate. Reaction R00658 (eno), as in step 5 of reaction sequence 4.
Step 6: Phosphoenolpyruvate => Oxaloacetate. Reaction R00345 (DM39_2511), as in step 3 of reaction sequence 10.
Step 7: Oxaloacetate <=> (S)-Malate. Reaction R00342 (mdh), as in step 10 of reaction sequence 2.
Step 8: (S)-Malate => L-Malyl-CoA. Reaction R01256. No gene is listed for this step.
Step 9: L-Malyl-CoA <=> Glyoxylate. Reaction R00473. No gene is listed for this step.
Step 10: Glyoxylate => Glycine. Reaction R00588. No gene is listed for this step.

## Further reactions
Acetyl-CoA => Malonyl-CoA. ATP + Acetyl-CoA + HCO3- <=> ADP + Orthophosphate + Malonyl-CoA (R00742, EC 6.4.1.2). Catalysed by acetyl-CoA carboxylase, biotin carboxylase subunit: DM39_3026, accC (DM39_416); acetyl-CoA carboxylase carboxyl transferase subunit alpha: accA (DM39_2152); acetyl-CoA carboxylase carboxyl transferase subunit beta: accD (DM39_3959); acetyl-CoA carboxylase biotin carboxyl carrier protein: DM39_3025, accB (DM39_417).
(S)-3-Hydroxybutanoyl-CoA <=> Acetoacetyl-CoA. (S)-3-Hydroxybutanoyl-CoA + NAD+ <=> Acetoacetyl-CoA + NADH + H+ (R01975, EC 1.1.1.35). Catalysed by 3-hydroxyacyl-CoA dehydrogenase: DM39_1871, DM39_2811, DM39_2970.
Acetoacetyl-CoA <=> Acetyl-CoA. 2 Acetyl-CoA <=> CoA + Acetoacetyl-CoA (R00238, EC 2.3.1.9). Catalysed by acetyl-CoA C-acetyltransferase: DM39_1752, DM39_1869, DM39_2864, DM39_3656, DM39_4152, DM39_4160, DM39_4932, DM39_5590, DM39_6224, DM39_6230, DM39_6439, DM39_6807, DM39_6905.
Acetoacetyl-CoA <=> (R)-3-Hydroxybutanoyl-CoA. (R)-3-Hydroxybutanoyl-CoA + NADP+ <=> Acetoacetyl-CoA + NADPH + H+ (R01977, EC 1.1.1.36). Catalysed by acetoacetyl-CoA reductase: phbB-1 (DM39_1751), phbB-1 (DM39_2863).
alpha-D-Glucose => alpha-D-Glucose 6-phosphate. ATP + alpha-D-Glucose <=> ADP + alpha-D-Glucose 6-phosphate (R01786, EC 2.7.1.2). Catalysed by glucokinase: glk (DM39_790).
Hydrogen peroxide => Oxygen. 2 Hydrogen peroxide <=> Oxygen + 2 H2O (R00009, EC 1.11.1.6). Catalysed by catalase: DM39_3289, DM39_6717.
Acetyl phosphate <=> Acetyl-CoA. Acetyl-CoA + Orthophosphate <=> CoA + Acetyl phosphate (R00230, EC 2.3.1.8). Catalysed by phosphate acetyltransferase: pta (DM39_3839).
Acetate => Acetyl-CoA. ATP + Acetate + CoA <=> AMP + Diphosphate + Acetyl-CoA (R00235, EC 6.2.1.1). Catalysed by acetyl-CoA synthetase: DM39_1196, acs (DM39_2285), DM39_5641, DM39_6440, DM39_6805.
10-Formyltetrahydrofolate => 5,10-Methenyltetrahydrofolate. 5,10-Methenyltetrahydrofolate + H2O <=> 10-Formyltetrahydrofolate + H+ (R01655, EC 3.5.4.9). Catalysed by methylenetetrahydrofolate dehydrogenase (NADP+) / methenyltetrahydrofolate cyclohydrolase: DM39_2213.
5,10-Methenyltetrahydrofolate => 5,10-Methylenetetrahydrofolate. 5,10-Methylenetetrahydrofolate + NADP+ <=> 5,10-Methenyltetrahydrofolate + NADPH (R01220, EC 1.5.1.5). Catalysed by methylenetetrahydrofolate dehydrogenase (NADP+) / methenyltetrahydrofolate cyclohydrolase: DM39_2213.
5,10-Methylenetetrahydrofolate => 5-Methyltetrahydrofolate. 5-Methyltetrahydrofolate + NAD+ <=> 5,10-Methylenetetrahydrofolate + NADH + H+ (R07168, EC 1.5.1.54). Catalysed by methylenetetrahydrofolate reductase (NADH): metF (DM39_80).
3-Oxopropanoate => Acetyl-CoA. 3-Oxopropanoate + CoA + NAD+ <=> Acetyl-CoA + CO2 + NADH + H+ (R00705, EC 1.2.1.18, 1.2.1.27). Catalysed by malonate-semialdehyde dehydrogenase (acetylating) / methylmalonate-semialdehyde dehydrogenase: mmsA (DM39_1325), mmsA (DM39_3563), mmsA (DM39_3871), mmsA (DM39_4093), mmsA (DM39_5642).
3-Oxopropanoate => Acetyl-CoA. 3-Oxopropanoate + CoA + NADP+ <=> Acetyl-CoA + CO2 + NADPH + H+ (R00706, EC 1.2.1.18). Catalysed by malonate-semialdehyde dehydrogenase (acetylating) / methylmalonate-semialdehyde dehydrogenase: mmsA.
2-Dehydro-3-deoxy-D-gluconate => 2-Dehydro-3-deoxy-6-phospho-D-gluconate. ATP + 2-Dehydro-3-deoxy-D-gluconate <=> ADP + 2-Dehydro-3-deoxy-6-phospho-D-gluconate (R01541, EC 2.7.1.45). Catalysed by 2-dehydro-3-deoxygluconokinase: DM39_1699, DM39_1743.
Glycerone => Glycerone phosphate. ATP + Glycerone <=> ADP + Glycerone phosphate (R01011, EC 2.7.1.29). Catalysed by triose/dihydroxyacetone kinase / FAD-AMP lyase (cyclizing): dak (DM39_6662).
(S)-Malate <=> Pyruvate + CO2. (S)-Malate + NADP+ <=> Pyruvate + CO2 + NADPH + H+ (R00216, EC 1.1.1.40). Catalysed by malate dehydrogenase (oxaloacetate-decarboxylating)(NADP+): maeB (DM39_123), DM39_443.
L-Serine => O-Acetyl-L-serine. L-Serine + Acetyl-CoA <=> O-Acetyl-L-serine + CoA (R00586, EC 2.3.1.30). Catalysed by serine O-acetyltransferase: cysE (DM39_2159), DM39_4625, DM39_4947.
D-Ribose 5-phosphate <=> 5-Phospho-alpha-D-ribose 1-diphosphate. ATP + D-Ribose 5-phosphate <=> AMP + 5-Phospho-alpha-D-ribose 1-diphosphate (R01049, EC 2.7.6.1). Catalysed by ribose-phosphate pyrophosphokinase: prs (DM39_2895).
2-Oxoglutarate <=> L-Glutamate. L-Glutamate + NADP+ + H2O <=> 2-Oxoglutarate + Ammonia + NADPH + H+ (R00248, EC 1.4.1.3). Catalysed by glutamate dehydrogenase (NAD(P)+): DM39_477.
Pyruvate => Acetyl-CoA. Pyruvate + CoA + NAD+ <=> Acetyl-CoA + CO2 + NADH + H+ (R00209, EC 1.2.1.104). Catalysed by pyruvate dehydrogenase E1 component: aceE (DM39_2210); dihydrolipoyl dehydrogenase: lpdA; pyruvate dehydrogenase E2 component (dihydrolipoyllysine-residue acetyltransferase): acoC (DM39_1799), aceF (DM39_2209).
Crotonoyl-CoA => Butanoyl-CoA. Butanoyl-CoA + NAD+ <=> Crotonoyl-CoA + NADH + H+ (R01171, EC 1.3.1.44). Catalysed by enoyl-[acyl-carrier protein] reductase / trans-2-enoyl-CoA reductase (NAD+): DM39_5213.
(S)-3-Hydroxybutanoyl-CoA <=> Acetoacetyl-CoA. (S)-3-Hydroxybutanoyl-CoA + NADP+ <=> Acetoacetyl-CoA + NADPH + H+ (R01976, EC 1.1.1.157). Catalysed by 3-hydroxybutyryl-CoA dehydrogenase: DM39_4159, DM39_4501, DM39_6117, DM39_6906.
D-Glyceraldehyde 3-phosphate => 3-Phospho-D-glycerate. D-Glyceraldehyde 3-phosphate + NADP+ + H2O <=> 3-Phospho-D-glycerate + NADPH + H+ (R01058, EC 1.2.1.9). Catalysed by glyceraldehyde-3-phosphate dehydrogenase (NADP+): DM39_4645.
2-Oxoglutarate => Succinyl-CoA. 2-Oxoglutarate + CoA + NAD+ <=> Succinyl-CoA + CO2 + NADH + H+ (R08549, EC 1.2.1.105). Catalysed by 2-oxoglutarate dehydrogenase E1 component: sucA; dihydrolipoyl dehydrogenase: lpdA; 2-oxoglutarate dehydrogenase E2 component (dihydrolipoamide succinyltransferase): sucB.
alpha-D-Glucose 6-phosphate <=> beta-D-Fructose 6-phosphate (R02740, EC 5.3.1.9). Catalysed by glucose-6-phosphate isomerase: DM39_1883.
L-Serine => Ammonia + Pyruvate. L-Serine <=> Pyruvate + Ammonia (R00220, EC 4.3.1.17, 4.3.1.19). Catalysed by L-serine dehydratase: DM39_29, DM39_5455; threonine dehydratase: psdht (DM39_1917), ilvA (DM39_2827), eutB (DM39_6673).
Formate => CO2. Formate + NAD+ <=> H+ + CO2 + NADH (R00519, EC 1.17.1.9). Catalysed by formate dehydrogenase major subunit: DM39_3938, DM39_3939, DM39_867; formate dehydrogenase iron-sulfur subunit: fdxH (DM39_3937), DM39_868; formate dehydrogenase subunit delta: DM39_866; formate dehydrogenase subunit gamma: DM39_3936, DM39_869.
D-Gluconic acid => 6-Phospho-D-gluconate. ATP + D-Gluconic acid <=> ADP + 6-Phospho-D-gluconate (R01737, EC 2.7.1.12). Catalysed by gluconokinase: DM39_471.
Formaldehyde => Formate. S-Formylglutathione + H2O <=> Formate + Glutathione (R00527, EC 3.1.2.12). Catalysed by S-formylglutathione hydrolase: fghA (DM39_2687), fghA (DM39_6472).
Formaldehyde => Formate. Formaldehyde + NAD+ + H2O <=> Formate + NADH + H+ (R00604, EC 1.2.1.46). Catalysed by glutathione-independent formaldehyde dehydrogenase: fdhA (DM39_4140), fdhA (DM39_5530).
Formaldehyde => Formate. S-(Hydroxymethyl)glutathione + NAD+ <=> S-Formylglutathione + NADH + H+ (R06983, EC 1.1.1.284). Catalysed by S-(hydroxymethyl)glutathione dehydrogenase / alcohol dehydrogenase: DM39_2688, DM39_6473.
Formaldehyde => 5,10-Methylenetetrahydromethanopterin. 5,6,7,8-Tetrahydromethanopterin + Formaldehyde <=> 5,10-Methylenetetrahydromethanopterin + H2O (R08058, EC 4.2.1.147). Catalysed by 5,6,7,8-tetrahydromethanopterin hydro-lyase: fae (DM39_4730).
D-Glucono-1,5-lactone => D-Gluconic acid. D-Glucono-1,5-lactone + H2O <=> D-Gluconic acid (R01519, EC 3.1.1.17). Catalysed by gluconolactonase: DM39_4197.

Name of this pathway: Carbon metabolism - Burkholderia cenocepacia DDS 22E-1
KEGG pathway bcen01200
Class: Pathway map

Carbon metabolism is the most basic aspect of life. This map presents an overall view of central carbon metabolism, where the number of carbons is shown for each compound denoted by a circle, excluding a cofactor (CoA, CoM, THF, or THMPT) that is replaced by an asterisk. The map contains carbon utilization pathways of glycolysis (map00010), pentose phosphate pathway (map00030), and citrate cycle (map00020), and six known carbon fixation pathways (map00710 and map00720) as well as some pathways of methane metabolism (map00680). The six carbon fixation pathways are: (1) reductive pentose phosphate cycle (Calvin cycle) in plants and cyanobacteria that perform oxygenic photosynthesis, (2) reductive citrate cycle in photosynthetic green sulfur bacteria and some chemolithoautotrophs, (3) 3-hydroxypropionate bi-cycle in photosynthetic green nonsulfur bacteria, two variants of 4-hydroxybutyrate pathways in Crenarchaeota called (4) hydroxypropionate-hydroxybutyrate cycle and (5) dicarboxylate-hydroxybutyrate cycle, and (6) reductive acetyl-CoA pathway in methanogenic bacteria.

## Modules complete in this genome
Serine biosynthesis, glycerate-3P => serine (M00020)
Citrate cycle, first carbon oxidation, oxaloacetate => 2-oxoglutarate (M00010)
Citrate cycle, second carbon oxidation, 2-oxoglutarate => oxaloacetate (M00011)
Glyoxylate cycle (M00012)
Glycolysis, core module involving three-carbon compounds (M00002)
Pentose phosphate pathway (Pentose phosphate cycle) (M00004)
PRPP biosynthesis, ribose-5P => PRPP (M00005)
Pentose phosphate pathway, oxidative phase, glucose-6P => ribulose-5P (M00006)
Pentose phosphate pathway, non-oxidative phase, fructose-6P => ribose-5P (M00007)
Entner-Doudoroff pathway, glucose-6P => glyceraldehyde-3P + pyruvate (M00008)
Citrate cycle (TCA cycle, Krebs cycle) (M00009)
Glycine cleavage system (M00621)
CAM (Crassulacean acid metabolism), dark (M00168)
Pyruvate oxidation, pyruvate => acetyl-CoA (M00307)
Methylcitrate cycle (M00982)
